GCA_000828055.2 (dienerlab/2026_strain_course): lactose degradation III
Organism: an organism or community that the file does not name
6 reactions and 10 genes.

1. Lactose galactohydrolase, EC 3.2.1.108
   H2O + LACT → D-Glucose + Galactose  (cytosol)
   Genes: CP010523_2_1027 or CP010523_2_1044 or CP010523_2_1290 or CP010523_2_1553 or CP010523_2_2258 or CP010523_2_2446 or CP010523_2_2631 or CP010523_2_3951 or CP010523_2_4633 or CP010523_2_776
   KEGG R01100, R06114; MetaNetX MNXR101000

2. Lactose galactohydrolase, EC 3.2.1.108
   H2O + beta-Lactose → beta-D-Glucose + beta D-Galactose  (cytosol)
   Genes: CP010523_2_2631 or CP010523_2_3951 or CP010523_2_4633

3. Lactose galactohydrolase, EC 3.2.1.108
   H2O + LACT → Galactose + ALPHA-D-GLUCOSE  (cytosol)
   Genes: CP010523_2_1027 or CP010523_2_1044 or CP010523_2_1290 or CP010523_2_1553 or CP010523_2_2258 or CP010523_2_2446 or CP010523_2_2631 or CP010523_2_3951 or CP010523_2_4633 or CP010523_2_776

4. Lactose galactohydrolase, EC 3.2.1.108
   H2O + LACT → beta D-Galactose + ALPHA-D-GLUCOSE  (cytosol)
   Genes: CP010523_2_2631 or CP010523_2_3951 or CP010523_2_4633

5. Lactase, EC 3.2.1.108
   H2O + LACT → beta-D-Glucose + beta D-Galactose  (cytosol)
   Genes: CP010523_2_2631 or CP010523_2_3951 or CP010523_2_4633

6. Lactose galactohydrolase, EC 3.2.1.108
   H2O + beta-Lactose → D-Glucose + Galactose  (cytosol)
   Genes: CP010523_2_2631 or CP010523_2_3951 or CP010523_2_4633

Genes: CP010523_2_1027, CP010523_2_1044, CP010523_2_1290, CP010523_2_1553, CP010523_2_2258, CP010523_2_2446, CP010523_2_2631, CP010523_2_3951, CP010523_2_4633, CP010523_2_776